34062.3 (emmamglass/ProbioticsAndWomensHealth): Lysine degradation
Organism: Faucicola osloensis
4 reactions and 4 genes.
The model file names no subsystems; reactions are grouped by the subsystem or pathway that their identifiers have in BiGG, VMH, KEGG or MetaCyc, so a group may be only a fragment of its pathway.
Identifiers like mos:AXE82_10620 are KEGG genes, often of other species, which seem to stand in for this genome's matching genes.

1. glutarate-semialdehyde:NAD+ oxidoreductase, EC 1.2.1.20
   5-Oxopentanoate + H2O + NAD ⇌ Glutarate + NADH + 2 H+  (cytosol)
   Genes: mos:AXE82_10620

2. L-Lysine 2,3-aminomutase, EC 5.4.3.2
   L-Lysine ⇌ L-beta-Lysine  (cytosol)
   Genes: tgr:Tgr7_1231

3. L-lysine 6-monooxygenase (NADPH), EC 1.14.13.59
   NADPH + O2 + L-Lysine → H2O + NADP + N6-Hydroxy-L-lysine  (cytosol)
   Genes: mos:AXE82_11765

4. Acetyl-CoA:N6-hydroxy-L-lysine 6-acetyltransferase, EC 2.3.1.102
   N6-Hydroxy-L-lysine + Acetyl-CoA → N6-Acetyl-N6-hydroxylysine + CoA  (cytosol)
   Genes: ajo:RZ95_09625